One subsystem of Path2Models BMID000000141128, a genome-scale metabolic model of Pantoea sp. (strain At-9b): 49 reactions and 115 genes.
The model assigns no subsystems; reactions are grouped by the KEGG pathway of their KEGG reaction, so a group may be only a fragment of its pathway. Arrows are two-way because the pipeline did not curate directions.

1. D-fructose-1,6-bisphosphate D-glyceraldehyde-3-phosphate-lyase (glycerone-phosphate-forming), EC 4.1.2.13
   D-fructofuranose 1,6-bisphosphate(4-) ⇌ D-glyceraldehyde 3-phosphate + glycerone phosphate  (intracellular)
   Genes: Pat9b_1798 or Pat9b_2450 or Pat9b_2618 or Pat9b_3201 or Pat9b_3373 or Pat9b_3374 or MetaCyc_GI0L_3284_MONOMER
   KEGG R01068, R01070

2. D-glyceraldehyde-3-phosphate:NAD+ oxidoreductase (phosphorylating), EC 1.2.1.12, 1.2.1.13, 1.2.1.59
   H(+) + NADH(2-) + 3-phosphonato-D-glyceroyl phosphate(4-) ⇌ D-glyceraldehyde 3-phosphate + NAD(+) + phosphate  (intracellular)
   Genes: Pat9b_1937 or Pat9b_2201 or MetaCyc_GI0L_1991_MONOMER or MetaCyc_GI0L_2258_MONOMER
   KEGG R01061

3. D-glyceraldehyde-3-phosphate aldose-ketose-isomerase, EC 5.3.1.1
   glycerone phosphate ⇌ D-glyceraldehyde 3-phosphate  (intracellular)
   Genes: Pat9b_3875 or Pat9b_4286 or MetaCyc_GI0L_5748_MONOMER or MetaCyc_GI0L_3977_MONOMER
   KEGG R01015

4. D-glyceraldehyde-3-phosphate:NADP+ oxidoreductase (phosphorylating), EC 1.2.1.13, 1.2.1.59
   H(+) + 3-phosphonato-D-glyceroyl phosphate(4-) + NADPH ⇌ NADP(+) + D-glyceraldehyde 3-phosphate + phosphate  (intracellular)
   Genes: Pat9b_1937 or Pat9b_2201
   KEGG R01063

5. D-glyceraldehyde-3-phosphate:ferredoxin oxidoreductase, EC 1.2.7.5, 1.2.7.6
   2 H(+) + 3-phospho-D-glycerate + 2 reduced ferredoxin ⇌ 2 oxidized ferredoxin + H2O + D-glyceraldehyde 3-phosphate  (intracellular)
   KEGG R07159

6. pyruvate:ferredoxin 2-oxidoreductase (CoA-acetylating), EC 1.2.7.-, 1.2.7.1
   H(+) + CO(2) + reduced ferredoxin + acetyl-CoA(4-) ⇌ CoA + oxidized ferredoxin + pyruvate  (intracellular)
   Genes: Pat9b_0688 or Pat9b_0689 or Pat9b_0690 or Pat9b_1323 or Pat9b_2027 or Pat9b_4422 or MetaCyc_GI0L_5289_MONOMER or MetaCyc_GI0L_2081_MONOMER
   KEGG R01196

7. pyruvate:thiamin diphosphate acetaldehydetransferase (decarboxylating), EC 1.2.4.1, 2.2.1.6, 4.1.1.1
   H(+) + H(+) + pyruvate + Thiamine diphosphate ⇌ CO(2) + 2-Hydroxyethyl-ThPP  (intracellular)
   Genes: Pat9b_0688 or Pat9b_0651 or Pat9b_0652 or Pat9b_3839 or Pat9b_3840 or Pat9b_4831 or Pat9b_0689 or Pat9b_0690
   KEGG R00014

8. R03270, EC 1.2.4.1
   H(+) + [Dihydrolipoyllysine-residue acetyltransferase] S-acetyldihydrolipoyllysine + Thiamine diphosphate ⇌ 2-Hydroxyethyl-ThPP + Enzyme N6-(lipoyl)lysine  (intracellular)
   Genes: Pat9b_0688 or Pat9b_0689 or Pat9b_0690
   KEGG R03270

9. enzyme N6-(dihydrolipoyl)lysine:NAD+ oxidoreductase, EC 1.8.1.4
   H(+) + NADH(2-) + Enzyme N6-(lipoyl)lysine ⇌ dihydrolipoylprotein + NAD(+)  (intracellular)
   Genes: Pat9b_0690 or Pat9b_1115 or Pat9b_1116 or Pat9b_0688 or Pat9b_0689
   KEGG R07618

10. acetyl-CoA:enzyme N6-(dihydrolipoyl)lysine S-acetyltransferase, EC 2.3.1.12
   dihydrolipoylprotein + acetyl-CoA(4-) ⇌ CoA + [Dihydrolipoyllysine-residue acetyltransferase] S-acetyldihydrolipoyllysine  (intracellular)
   Genes: Pat9b_0689 or Pat9b_0688 or Pat9b_0690
   KEGG R02569

11. Acetaldehyde:NAD+ oxidoreductase, EC 1.17.1.4, 1.2.1.18, 1.2.1.19, 1.2.1.21, 1.2.1.22, 1.2.1.24, 1.2.1.28, 1.2.1.3, 1.2.1.31, 1.2.1.32, 1.2.1.36, 1.2.1.39, 1.2.1.41, 1.2.1.46, 1.2.1.47, 1.2.1.48, 1.2.1.5, 1.2.1.69, 1.2.1.8, 1.5.1.12
   H2O + acetaldehyde + NAD(+) ⇌ 2 H(+) + NADH(2-) + acetate  (intracellular)
   Genes: Pat9b_0931 or Pat9b_1565 or MetaCyc_GI0L_5667_MONOMER or MetaCyc_GI0L_5736_MONOMER or MetaCyc_GI0L_5737_MONOMER or MetaCyc_GI0L_5411_MONOMER or MetaCyc_GI0L_4146_MONOMER or MetaCyc_GI0L_965_MONOMER or MetaCyc_GI0L_1433_MONOMER or MetaCyc_GI0L_1616_MONOMER or MetaCyc_GI0L_1917_MONOMER or MetaCyc_GI0L_2046_MONOMER or MetaCyc_GI0L_2546_MONOMER or MetaCyc_GI0L_2603_MONOMER
   KEGG R00710

12. Acetate:CoA ligase (AMP-forming), EC 6.2.1.1
   diphosphate(3-) + AMP + acetyl-CoA(4-) ⇌ CoA + acetate + ATP  (intracellular)
   Genes: Pat9b_0328 or MetaCyc_GI0L_347_MONOMER
   KEGG R00235

13. Acetaldehyde:NADP+ oxidoreductase, EC 1.2.1.3, 1.2.1.4, 1.2.1.5
   H2O + NADP(+) + acetaldehyde ⇌ 2 H(+) + acetate + NADPH  (intracellular)
   Genes: Pat9b_0931 or Pat9b_1565
   KEGG R00711

14. Acetate:CoA ligase (ADP-forming), EC 6.2.1.13
   CoA + acetate + ATP ⇌ acetyl-CoA(4-) + ADP + phosphate  (intracellular)
   Genes: Pat9b_0328 or MetaCyc_GI0L_3107_MONOMER
   KEGG R00229

15. ethanol:NAD+ oxidoreductase, EC 1.1.1.1, 1.1.1.6, 1.1.1.71, 1.1.1.78
   H(+) + NADH(2-) + acetaldehyde ⇌ ethanol + NAD(+)  (intracellular)
   Genes: Pat9b_0932 or Pat9b_2178 or Pat9b_2644 or MetaCyc_GI0L_966_MONOMER
   KEGG R00754

16. Ethanol:NADP+ oxidoreductase, EC 1.1.1.1, 1.1.1.184, 1.1.1.191, 1.1.1.2, 1.1.1.21, 1.1.1.215, 1.1.1.263, 1.1.1.265, 1.1.1.283, 1.1.1.71, 1.1.1.72, 1.1.1.79, 1.1.1.91
   H(+) + NADPH + acetaldehyde ⇌ ethanol + NADP(+)  (intracellular)
   Genes: Pat9b_0932 or Pat9b_2178 or Pat9b_2644
   KEGG R00746

17. ethanol:cytochrome c oxidoreductase, EC 1.1.2.8
   2 H(+) + 2 ferrocytochrome c + acetaldehyde ⇌ 2 ferricytochrome c + ethanol  (intracellular)
   Genes: Pat9b_0932 or Pat9b_2178 or Pat9b_2644
   KEGG R05198

18. ethanol:cytochrome c oxidoreductase, EC 1.1.2.7
   2 H(+) + 2 a reduced cytochrome cL + acetaldehyde ⇌ ethanol + 2 Cytochrome cL  (intracellular)
   Genes: Pat9b_0932 or Pat9b_2178 or Pat9b_2644
   KEGG R09127

19. (S)-Lactate:NAD+ oxidoreductase, EC 1.1.1.27
   H(+) + NADH(2-) + pyruvate ⇌ (S)-lactate + NAD(+)  (intracellular)
   Genes: Pat9b_0860 or Pat9b_4403 or Pat9b_5638 or MetaCyc_GI0L_1082_MONOMER or MetaCyc_GI0L_1931_MONOMER
   KEGG R00703

20. ATP:oxaloacetate carboxy-lyase (transphosphorylating;phosphoenolpyruvate-forming), EC 4.1.1.49
   CO(2) + ADP + phosphoenolpyruvate ⇌ ATP + oxaloacetate  (intracellular)
   Genes: Pat9b_3701 or Pat9b_5004 or Pat9b_3856 or MetaCyc_GI0L_3796_MONOMER or MetaCyc_GI0L_5162_MONOMER
   KEGG R00341

21. GTP:oxaloacetate carboxy-lyase (adding GTP;phosphoenolpyruvate-forming), EC 4.1.1.32
   H(+) + oxaloacetate + GTP ⇌ CO(2) + GDP(2-) + phosphoenolpyruvate  (intracellular)
   Genes: Pat9b_3701 or Pat9b_3856 or Pat9b_5004 or MetaCyc_GI0L_3796_MONOMER
   KEGG R00431

22. ITP:oxaloacetate carboxy-lyase (adding ITP; phosphoenolpyruvate-forming), EC 4.1.1.32, 4.1.1.49
   H(+) + CO(2) + phosphoenolpyruvate + IDP ⇌ ITP(3-) + oxaloacetate  (intracellular)
   Genes: Pat9b_3701 or Pat9b_3856 or Pat9b_5004
   KEGG R00726

23. ATP:pyruvate 2-O-phosphotransferase, EC 2.7.1.40
   pyruvate + ATP ⇌ H(+) + ADP + phosphoenolpyruvate  (intracellular)
   Genes: Pat9b_1674 or Pat9b_2301 or Pat9b_2933 or Pat9b_1660 or MetaCyc_GI0L_1725_MONOMER or MetaCyc_GI0L_2358_MONOMER
   KEGG R00200

24. 2-phospho-D-glycerate hydro-lyase (phosphoenolpyruvate-forming), EC 4.2.1.11
   H2O + phosphoenolpyruvate ⇌ 2-phospho-D-glycerate  (intracellular)
   Genes: Pat9b_3092 or Pat9b_4856 or MetaCyc_GI0L_5014_MONOMER or MetaCyc_GI0L_1688_MONOMER or MetaCyc_GI0L_3171_MONOMER
   KEGG R00658

25. 2-Phospho-D-glycerate 2,3-phosphomutase, EC 5.4.2.1, 5.4.2.4
   3-phospho-D-glycerate ⇌ 2-phospho-D-glycerate  (intracellular)
   Genes: Pat9b_0603 or Pat9b_1147 or MetaCyc_GI0L_5611_MONOMER or MetaCyc_GI0L_591_MONOMER or MetaCyc_GI0L_629_MONOMER
   KEGG R01518

26. ATP:D-fructose-6-phosphate 1-phosphotransferase, EC 2.7.1.11
   H(+) + D-fructofuranose 1,6-bisphosphate(4-) + ADP ⇌ ATP + beta-D-fructofuranose 6-phosphate(2-)  (intracellular)
   Genes: Pat9b_1795 or Pat9b_3878 or Pat9b_3524 or Pat9b_3871 or MetaCyc_GI0L_1849_MONOMER or MetaCyc_GI0L_3980_MONOMER
   KEGG R00756, R04779

27. D-Fructose-1,6-bisphosphate 1-phosphohydrolase, EC 3.1.3.11
   H2O + D-fructofuranose 1,6-bisphosphate(4-) ⇌ beta-D-fructofuranose 6-phosphate(2-) + phosphate  (intracellular)
   Genes: Pat9b_3524 or Pat9b_3871 or Pat9b_1795 or Pat9b_3878 or MetaCyc_GI0L_3610_MONOMER or MetaCyc_GI0L_3973_MONOMER
   KEGG R00762, R04780

28. alpha-D-Glucose 6-phosphate ketol-isomerase, EC 5.3.1.9
   beta-D-fructofuranose 6-phosphate(2-) ⇌ alpha-D-glucose 6-phosphate(2-)  (intracellular)
   Genes: Pat9b_0237 or MetaCyc_GI0L_256_MONOMER
   KEGG R02740

29. Protein-N(pai)-phosphohistidine:sugar N(pai)-phosphotransferase, EC 2.7.1.69
   2 H(+) + alpha-D-glucose 6-phosphate(2-) + Protein histidine ⇌ D-glucopyranose + Protein N(pi)-phospho-L-histidine  (intracellular)
   Genes: Pat9b_1490 or Pat9b_1757 or Pat9b_2058 or Pat9b_2840
   KEGG R02738

30. Protein-N(pai)-phosphohistidine:sugar N(pai)-phosphotransferase, EC 2.7.1.69
   2 H(+) + arbutin 6-phosphate + Protein histidine ⇌ hydroquinone O-beta-D-glucopyranoside + Protein N(pi)-phospho-L-histidine  (intracellular)
   Genes: Pat9b_2840 or Pat9b_5887
   KEGG R05132

31. Protein-N(pai)-phosphohistidine:sugar N(pai)-phosphotransferase, EC 2.7.1.69
   2 H(+) + salicin-6-phosphate + Protein histidine ⇌ salicin + Protein N(pi)-phospho-L-histidine  (intracellular)
   Genes: Pat9b_2840 or Pat9b_5887
   KEGG R04394

32. alpha-D-Glucose 1-phosphate 1,6-phosphomutase, EC 5.4.2.10, 5.4.2.2, 5.4.2.5, 5.4.2.6, 5.4.2.8
   alpha-D-glucose 6-phosphate(2-) ⇌ alpha-D-glucose 1-phosphate(2-)  (intracellular)
   Genes: Pat9b_1097 or MetaCyc_GI0L_1140_MONOMER
   KEGG R00959

33. alpha-D-glucose-1-phosphate phosphohydrolase, EC 3.1.3.10
   H2O + alpha-D-glucose 1-phosphate(2-) ⇌ phosphate + alpha-D-glucose  (intracellular)
   Genes: Pat9b_1384
   KEGG R00947

34. D-glucose 1-epimerase, EC 5.1.3.3
   beta-D-glucose ⇌ alpha-D-glucose  (intracellular)
   Genes: Pat9b_1148 or MetaCyc_GI0L_2259_MONOMER or MetaCyc_GI0L_1194_MONOMER
   KEGG R01602

35. ATP:alpha-D-glucose 6-phosphotransferase, EC 2.7.1.1, 2.7.1.2
   H(+) + alpha-D-glucose 6-phosphate(2-) + ADP ⇌ ATP + alpha-D-glucose  (intracellular)
   Genes: Pat9b_2817
   KEGG R01786

36. alpha-D-Glucose 6-phosphate phosphohydrolase, EC 3.1.3.9
   H2O + alpha-D-glucose 6-phosphate(2-) ⇌ phosphate + alpha-D-glucose  (intracellular)
   Genes: Pat9b_2817
   KEGG R01788

37. Polyphosphate:D-glucose 6-phosphotransferase, EC 2.7.1.63
   an oligophosphate + alpha-D-glucose ⇌ an oligophosphate + alpha-D-glucose 6-phosphate(2-)  (intracellular)
   Genes: Pat9b_2817
   KEGG R02189

38. Polyphosphate:D-glucose 6-phosphotransferase, EC 2.7.1.63
   beta-D-glucose + an oligophosphate ⇌ an oligophosphate + beta-D-glucose 6-phosphate(2-)  (intracellular)
   Genes: Pat9b_2817
   KEGG R02187

39. D-glucose-6-phosphate aldose-ketose-isomerase, EC 5.3.1.9
   beta-D-fructofuranose 6-phosphate(2-) ⇌ beta-D-glucose 6-phosphate(2-)  (intracellular)
   Genes: Pat9b_0237 or MetaCyc_GI0L_256_MONOMER
   KEGG R00771, R03321

40. ATP:beta-D-glucose 6-phosphotransferase, EC 2.7.1.1, 2.7.1.2
   H(+) + beta-D-glucose 6-phosphate(2-) + ADP ⇌ beta-D-glucose + ATP  (intracellular)
   Genes: Pat9b_2817 or MetaCyc_GI0L_2880_MONOMER
   KEGG R01600

41. ADP:D-glucose 6-phosphotransferase, EC 2.7.1.147
   H(+) + AMP + beta-D-glucose 6-phosphate(2-) ⇌ beta-D-glucose + ADP  (intracellular)
   Genes: Pat9b_2817
   KEGG R09086

42. alpha-D-Glucose 6-phosphate ketol-isomerase, EC 5.1.3.15, 5.3.1.9
   alpha-D-glucose 6-phosphate(2-) ⇌ beta-D-glucose 6-phosphate(2-)  (intracellular)
   Genes: Pat9b_0237 or Pat9b_2202
   KEGG R02739

43. Arbutin 6-phosphate glucohydrolase, EC 3.2.1.86
   H2O + arbutin 6-phosphate ⇌ hydroquinone + beta-D-glucose 6-phosphate(2-)  (intracellular)
   Genes: Pat9b_0409 or Pat9b_4243 or Pat9b_4249 or Pat9b_4251 or Pat9b_4386 or Pat9b_4392 or Pat9b_5888 or MetaCyc_GI0L_1487_MONOMER or MetaCyc_GI0L_5713_MONOMER or MetaCyc_GI0L_5848_MONOMER or MetaCyc_GI0L_5854_MONOMER
   KEGG R05133

44. Salicin 6-phosphate glucohydrolase, EC 3.2.1.86
   H2O + salicin-6-phosphate ⇌ salicyl alcohol + beta-D-glucose 6-phosphate(2-)  (intracellular)
   Genes: Pat9b_0409 or Pat9b_4243 or Pat9b_4249 or Pat9b_4251 or Pat9b_4386 or Pat9b_4392 or Pat9b_5888 or MetaCyc_GI0L_1487_MONOMER or MetaCyc_GI0L_5713_MONOMER or MetaCyc_GI0L_5848_MONOMER or MetaCyc_GI0L_5854_MONOMER
   KEGG R05134

45. ADP:D-glucose 6-phosphotransferase, EC 2.7.1.147
   H(+) + AMP + alpha-D-glucose 6-phosphate(2-) ⇌ ADP + alpha-D-glucose  (intracellular)
   Genes: Pat9b_2817
   KEGG R09085

46. D-Glucose-1-phosphate:D-glucose-1-phosphate 6-phosphotransferase, EC 2.7.1.41
   alpha-D-glucose 1,6-bisphosphate(4-) + alpha-D-glucose ⇌ 2 alpha-D-glucose 1-phosphate(2-)  (intracellular)
   Genes: Pat9b_1384
   KEGG R00960

47. ADP:D-fructose-6-phosphate 1-phosphotransferase, EC 2.7.1.146
   H(+) + AMP + D-fructofuranose 1,6-bisphosphate(4-) ⇌ ADP + beta-D-fructofuranose 6-phosphate(2-)  (intracellular)
   Genes: Pat9b_1795 or Pat9b_3524 or Pat9b_3871 or Pat9b_3878
   KEGG R05805, R09084

48. 3-phospho-D-glycerate 1,2-phosphomutase, EC 5.4.2.1, 5.4.2.4
   H(+) + 2,3-bisphosphonato-D-glycerate(5-) ⇌ 3-phosphonato-D-glyceroyl phosphate(4-)  (intracellular)
   Genes: MetaCyc_GI0L_1193_MONOMER
   KEGG R01662

49. ATP:3-phospho-D-glycerate 1-phosphotransferase, EC 2.7.2.3
   3-phosphonato-D-glyceroyl phosphate(4-) + ADP ⇌ 3-phospho-D-glycerate + ATP  (intracellular)
   Genes: Pat9b_3202 or MetaCyc_GI0L_3285_MONOMER
   KEGG R01512

Subsystem: Glycolysis / Gluconeogenesis